AGORA2 Escherichia coli 2851500: Drug metabolism
Organism: Escherichia coli 2851500
185 reactions and 4 genes.

1. 1-hydroxy S-ibuprofen beta-glucuronidase
   1-hydroxy S-ibuprofen-glucuronide + H2O → 1-hydroxy S-ibuprofen + D-glucuronate + H+  (cytosol)
   Genes: 1116128.3.1871_56.peg

2. 1-OH-midazolam-glucuronide beta-glucuronidase
   1-OH-midazolam-glucuronide + H2O → 1-OH-midazolam + D-glucuronate  (cytosol)
   Genes: 1116128.3.1871_56.peg

3. 2-hydroxy-atorvastatin-acyl-glucuronide beta-glucuronidase
   2-hydroxy-atorvastatin-acyl-glucuronide + H2O → 2-hydroxy-atorvastatin-acid / ortho-hydroxy-atorvastatin acid + D-glucuronate + H+  (cytosol)
   Genes: 1116128.3.1871_56.peg

4. 2-hydroxy-atorvastatin-lactone-glucuronide beta-glucuronidase
   2-hydroxy-atorvastatin-lactone-glucuronide + H2O → 2-hydroxy-atorvastatin-lactone / ortho-hydroxy-atorvastatin lactone + D-glucuronate  (cytosol)
   Genes: 1116128.3.1871_56.peg

5. 2-hydroxy-S-ibuprofen beta-glucuronidase
   2-hydroxy S-ibuprofen-glucuronide + H2O → 2-hydroxy-S-ibuprofen + D-glucuronate + H+  (cytosol)
   Genes: 1116128.3.1871_56.peg

6. 2-Hydroxy Carbamazepine Glucuronide beta-glucuronidase
   2-Hydroxy Carbamazepine Glucuronide + H2O → 2-Hydroxycarbamazepine + D-glucuronate  (cytosol)
   Genes: 1116128.3.1871_56.peg

7. 2-Hydroxymetronidazole Glucuronide beta-glucuronidase
   2-Hydroxymetronidazole Glucuronide + H2O → 2-Hydroxymetronidazole + D-glucuronate  (cytosol)
   Genes: 1116128.3.1871_56.peg

8. 3-hydroxy S-ibuprofen beta-glucuronidase
   3-hydroxy S-ibuprofen-glucuronide + H2O → 3-hydroxy S-ibuprofen + D-glucuronate + H+  (cytosol)
   Genes: 1116128.3.1871_56.peg

9. 3-Hydroxy Carbamazepine Glucuronide beta-glucuronidase
   3-Hydroxy Carbamazepine Glucuronide + H2O → 3-Hydroxycarbamazepine + D-glucuronate  (cytosol)
   Genes: 1116128.3.1871_56.peg

10. 3-Hydroxydesloratadine Glucuronide beta-glucuronidase
   3-Hydroxydesloratadine Glucuronide + H2O → 3-Hydroxydesloratadine + D-glucuronate  (cytosol)
   Genes: 1116128.3.1871_56.peg

11. 3-Hydroxy N-Desethylamiodarone Glucuronide (3-Hydroxy_MDEA_Glc) (M15) beta-glucuronidase
   3-Hydroxy N-Desethylamiodarone Glucuronide (3-Hydroxy_MDEA_Glc) (M15) + H2O → 3-Hydroxy N-Desethylamiodarone (3-Hydroxy_MDEA) (M8) + D-glucuronate  (cytosol)
   Genes: 1116128.3.1871_56.peg

12. 3-Hydroxymorphinan O-Glucuronide beta-glucuronidase
   3-Hydroxymorphinan O-Glucuronide + H2O → 3-Hydroxymorphinan + D-glucuronate  (cytosol)
   Genes: 1116128.3.1871_56.peg

13. 4-Dehydroxytempol 1-O-Glucuronide beta-glucuronidase
   4-Dehydroxytempol 1-O-Glucuronide + H2O → 4-Dehydroxytempol + D-glucuronate + H+  (cytosol)
   Genes: 1116128.3.1871_56.peg

14. 4-OH-midazolam-glucuronide beta-glucuronidase
   4-OH-midazolam-glucuronide + H2O → 4-OH-midazolam + D-glucuronate  (cytosol)
   Genes: 1116128.3.1871_56.peg

15. 4-Hydroxydiclofenac Glucuronide beta-glucuronidase
   4-Hydroxydiclofenac Glucuronide + H2O → 4-Hydroxydiclofenac + D-glucuronate + H+  (cytosol)
   Genes: 1116128.3.1871_56.peg

16. 4-Hydroxybenzyl Ketoprofen Glucuronide beta-glucuronidase
   4-Hydroxybenzyl Ketoprofen Glucuronide + H2O → 4-Hydroxybenzyl Ketoprofen + D-glucuronate + H+  (cytosol)
   Genes: 1116128.3.1871_56.peg

17. 4-Hydroxy Levamisole Glucuronide beta-glucuronidase
   4-Hydroxy Levamisole Glucuronide + H2O → 4-Hydroxy Levamisole (M1) + D-glucuronate  (cytosol)
   Genes: 1116128.3.1871_56.peg

18. 4-Hydroxymethamphetamine Glucuronide beta-glucuronidase
   4-Hydroxymethamphetamine Glucuronide + H2O → 4-Hydroxymethamphetamine + D-glucuronate + H+  (cytosol)
   Genes: 1116128.3.1871_56.peg

19. 4-Hydroxypropranolol Glucuronide beta-glucuronidase
   4-Hydroxypropranolol Glucuronide + H2O → 4-Hydroxypropanolol + D-glucuronate  (cytosol)
   Genes: 1116128.3.1871_56.peg

20. 4-Hydroxy Triazolam Glucuronide beta-glucuronidase
   4-Hydroxy Triazolam Glucuronide + H2O → 4-Hydroxytriazolam + D-glucuronate  (cytosol)
   Genes: 1116128.3.1871_56.peg

21. 4-Hydroxyvoriconazole Glucuronide beta-glucuronidase
   4-Hydroxyvoriconazole Glucuronide + H2O → 4-Hydroxyvoriconazole + D-glucuronate + H+  (cytosol)
   Genes: 1116128.3.1871_56.peg

22. Dihydrouracil Dehydrogenase (NADP) (5,6-dihydro-fluorouracil)
   5,6-Dihydro-5-fluorouracil + NADP+ ⇌ 5-Fluorouracil + H+ + NADPH  (cytosol)
   Genes: 1116128.3.2480_36.peg

23. 5-hydroxy-fluvastatin-glucuronide beta-glucuronidase
   5-hydroxy-fluvastatin-glucuronide + H2O → 5-hydroxy-fluvastatin + D-glucuronate  (cytosol)
   Genes: 1116128.3.1871_56.peg

24. 5-Hydroxy-Sulfapyridine-O-Glucuronide beta-glucuronidase
   5-Hydroxy-Sulfapyridine-O-Glucuronide + H2O → 5-Hydroxy-Sulfapyridine + D-glucuronate + H+  (cytosol)
   Genes: 1116128.3.1871_56.peg

25. 6-beta-OH-gliclazide-glucuronide beta-glucuronidase
   6-beta-OH-gliclazide-glucuronide + H2O → 6-beta-OH-gliclazide + D-glucuronate  (cytosol)
   Genes: 1116128.3.1871_56.peg

26. 6-hydroxy-fluvastatin-glucuronide beta-glucuronidase
   6-hydroxy-fluvastatin-glucuronide + H2O → 6-hydroxy-fluvastatin + D-glucuronate  (cytosol)
   Genes: 1116128.3.1871_56.peg

27. 7-beta-OH-gliclazide beta-glucuronidase
   7-beta-OH-gliclazide-glucuronide + H2O → 7-beta-OH-gliclazide + D-glucuronate  (cytosol)
   Genes: 1116128.3.1871_56.peg

28. 7-hydroxy-Efavirenz Glucuronide beta-glucuronidase
   7-hydroxy-Efavirenz Glucuronide + H2O → 7-hydroxy-Efavirenz + D-glucuronate + H+  (cytosol)
   Genes: 1116128.3.1871_56.peg

29. 8 14-Dihydroxyefavirenz Glucuronide beta-glucuronidase
   8,14-Dihydroxyefavirenz Glucuronide + H2O → 8,14-Dihydroxyefavirenz + D-glucuronate + H+  (cytosol)
   Genes: 1116128.3.1871_56.peg

30. 8-hydroxy-Efavirenz Glucuronide beta-glucuronidase
   8-hydroxy-Efavirenz Glucuronide + H2O → 8-hydroxy-Efavirenz + D-glucuronate + H+  (cytosol)
   Genes: 1116128.3.1871_56.peg

31. 5-aminosalicylic acid acetylation
   5-Aminosalicylic Acid (Mesalamine) + Acetyl-CoA → N-Acetyl-5-Aminosalicylic Acid + CoA  (cytosol)
   Genes: 1116128.3.1673_48.peg

32. Acetaminophen glucuronide beta-glucuronidase
   Acetaminophen glucuronide + H2O → acetaminophen/ paracetamol + D-glucuronate  (cytosol)
   Genes: 1116128.3.1871_56.peg

33. Acetaminophen Glucuronide beta-glucuronidase
   Acetaminophen Glucuronide + H2O → acetaminophen/ paracetamol + D-glucuronate  (cytosol)
   Genes: 1116128.3.1871_56.peg

34. Acetyl 4-Aminobenzoylglycine Glucuronide beta-glucuronidase
   Acetyl 4-Aminobenzoylglycine Glucuronide + H2O → Acetyl 4-Aminobenzoylglycine + D-glucuronate  (cytosol)
   Genes: 1116128.3.1871_56.peg

35. Glycerone Phosphate Phosphohydrolase (Fostamatinib), periplasmatic
   O2 [periplasm] + R788 (Fostamatinib) [periplasm] → CO2 [periplasm] + H+ [cytosol] + phosphate [cytosol] + R406 [periplasm]

36. 4-Hydroxyalprazolam Glucuronide beta-glucuronidase
   4-Hydroxyalprazolam Glucuronide + H2O → 4-Hydroxyalprazolam + D-glucuronate  (cytosol)
   Genes: 1116128.3.1871_56.peg

37. Alpha-Hydroxyalprazolam Glucuronide beta-glucuronidase
   Alpha-Hydroxyalprazolam Glucuronide + H2O → Alpha-Hydroxyalprazolam + D-glucuronate  (cytosol)
   Genes: 1116128.3.1871_56.peg

38. Desmethylalfentanil Glucuronide (AM14 Glucuronide) beta-glucuronidase
   Desmethylalfentanil Glucuronide (AM14 Glucuronide) + H2O → Desmethylalfentanil (AM14) + D-glucuronate + H+  (cytosol)
   Genes: 1116128.3.1871_56.peg

39. AM1c-glucuronide (cyclosporine) beta-glucuronidase
   AM1c-glucuronide (cyclosporine) + H2O → AM1c (cyclosporine) + D-glucuronate  (cytosol)
   Genes: 1116128.3.1871_56.peg

40. N-(4-Hydroxyphenyl)Propanamide Glucuronide (AM5 Glucuronide) beta-glucuronidase
   N-(4-Hydroxyphenyl)Propanamide Glucuronide (AM5 Glucuronide) + H2O → N-(4-Hydroxyphenyl)Propanamide (AM5) + D-glucuronate + H+  (cytosol)
   Genes: 1116128.3.1871_56.peg

41. Desmethylnoralfentanil Glucuronide (AM6 Glucuronide) beta-glucuronidase
   Desmethylnoralfentanil Glucuronide (AM6 Glucuronide) + H2O → Desmethylnoralfentanil (AM6) + D-glucuronate + H+  (cytosol)
   Genes: 1116128.3.1871_56.peg

42. Carboxylamiodarone Glucuronide (M19) beta-glucuronidase
   Carboxylamiodarone Glucuronide (M19) + H2O → Carboxylamiodarone (M12) + D-glucuronate + H+  (cytosol)
   Genes: 1116128.3.1871_56.peg

43. Amiodarone Glucuronide (M16) beta-glucuronidase
   Amiodarone Glucuronide (M16) + H2O → Amiodarone + D-glucuronate + H+  (cytosol)
   Genes: 1116128.3.1871_56.peg

44. Amantadine M6 Glucuronide beta-glucuronidase
   Amantadine M6 Glucuronide + H2O → Oxidation Product Of M3 M6 + D-glucuronate  (cytosol)
   Genes: 1116128.3.1871_56.peg

45. 4-Aminobenzoylglycine Glucuronide beta-glucuronidase
   4-Aminobenzoylglycine Glucuronide + H2O → 4-Aminobenzoylglycine + D-glucuronate  (cytosol)
   Genes: 1116128.3.1871_56.peg

46. atorvastatin-acyl-glucuronide / G2 beta-glucuronidase
   atorvastatin-acyl-glucuronide / G2 → atorvastatin-lactone + D-glucuronate  (cytosol)
   Genes: 1116128.3.1871_56.peg

47. atorvastatin-ether-glucuronide -G1 beta-glucuronidase
   atorvastatin-ether-glucuronide -G1 + 2 H2O → atorvastatin-acid + 2 D-glucuronate  (cytosol)
   Genes: 1116128.3.1871_56.peg

48. atorvastatin-lactone-ether-glucuronide / G3 beta-glucuronidase
   atorvastatin-lactone-ether-glucuronide / G3 + H2O → atorvastatin-lactone + D-glucuronate  (cytosol)
   Genes: 1116128.3.1871_56.peg

49. Bis-(P-Hydroxy-Phenyl)-Pyridyl-2-Methane Glucuronide beta-glucuronidase
   Bis-(P-Hydroxy-Phenyl)-Pyridyl-2-Methane Glucuronide + H2O → (Bis-(P-Hydroxyphenyl)-Pyridyl-2-Methane + D-glucuronate + H+  (cytosol)
   Genes: 1116128.3.1871_56.peg

50. BILR M10 beta-glucuronidase
   BILR M10 + H2O → BILR 355 + D-glucuronate + H+  (cytosol)
   Genes: 1116128.3.1871_56.peg

51. BILR M12 beta-glucuronidase
   BILR M12 + H2O → BILR M7 + D-glucuronate + H+  (cytosol)
   Genes: 1116128.3.1871_56.peg

52. BILR M15 beta-glucuronidase
   BILR M15 + H2O → BILR M14 + D-glucuronate + H+  (cytosol)
   Genes: 1116128.3.1871_56.peg

53. BILR M16 beta-glucuronidase
   BILR M16 + H2O → BILR 355 + D-glucuronate + H+  (cytosol)
   Genes: 1116128.3.1871_56.peg

54. Bosentan Glucuronide beta-glucuronidase
   Bosentan Glucuronide + H2O → Bosentan + D-glucuronate + H+  (cytosol)
   Genes: 1116128.3.1871_56.peg

55. Benzoic Acid Glucuronide beta-glucuronidase
   Benzoic Acid Glucuronide + H2O → benzoate + D-glucuronate + H+  (cytosol)
   Genes: 1116128.3.1871_56.peg

56. Chloramphenicol Microbiota nitroreduction, periplasmatic
   Chloramphenicol [periplasm] + H+ [cytosol] + NADPH [cytosol] ⇌ H2O [cytosol] + NADP+ [cytosol] + Nitrosochloramphenicol [periplasm]

57. S-carboxy ibuprofen beta-glucuronidase
   S-carboxy ibuprofen glucuronide + H2O → S-carboxy ibuprofen + D-glucuronate + H+  (cytosol)
   Genes: 1116128.3.1871_56.peg

58. Carbamazepine Glucuronide beta-glucuronidase
   Carbamazepine Glucuronide + H2O → Carbamazepine + D-glucuronate  (cytosol)
   Genes: 1116128.3.1871_56.peg

59. Cytochrome Cbb3 oxidase (Ubiquinol), periplasmatic
   4 H+ [cytosol] + 0.5 O2 [cytosol] + Ubiquinol-8 [cytosol] → H2O [cytosol] + 4 H+ [periplasm] + Ubiquinone-8 [cytosol]

60. CD6168 Glucuronide beta-glucuronidase
   CD6168 Glucuronide + H2O → CD6168 + D-glucuronate + 2 H+  (cytosol)
   Genes: 1116128.3.1871_56.peg

61. Chloramphenicol 3-Glucuronide beta-glucuronidase
   Chloramphenicol 3-Glucuronide + H2O → Chloramphenicol + D-glucuronate  (cytosol)
   Genes: 1116128.3.1871_56.peg

62. Carboxycelecoxib Glucuronide beta-glucuronidase
   Carboxycelecoxib Glucuronide + H2O → Carboxycelecoxib + D-glucuronate + H+  (cytosol)
   Genes: 1116128.3.1871_56.peg

63. Celecoxib Glucuronide beta-glucuronidase
   Celecoxib Glucuronide + H2O → Celecoxib + D-glucuronate  (cytosol)
   Genes: 1116128.3.1871_56.peg

64. Clopidogrel Acyl-Beta-D-Glucuronide beta-glucuronidase
   Clopidogrel Acyl-Beta-D-Glucuronide + H2O → Clopidogrel Carboxylic Acid + D-glucuronate  (cytosol)
   Genes: 1116128.3.1871_56.peg

65. cerivastatin-M1-glucuronide beta-glucuronidase
   cerivastatin-M1-glucuronide + H2O → cerivastatin-M1 + D-glucuronate  (cytosol)
   Genes: 1116128.3.1871_56.peg

66. cerivastatin-M23-glucuronide beta-glucuronidase
   cerivastatin-M23-glucuronide + H2O → cerivastatin-M23 + D-glucuronate  (cytosol)
   Genes: 1116128.3.1871_56.peg

67. Clonazepam Microbiota nitroreduction, periplasmatic
   Clonazepam [periplasm] + 3 H+ [cytosol] + 3 NADPH [cytosol] ⇌ 7-Aminoclonazepam [periplasm] + 2 H2O [cytosol] + 3 NADP+ [cytosol]

68. Deaminated Amiodarone Glucuronide (M14) beta-glucuronidase
   Deaminated Amiodarone Glucuronide (M14) + H2O → Deaminated Amiodarone (M5) + D-glucuronate  (cytosol)
   Genes: 1116128.3.1871_56.peg

69. Diclofenac Acyl Glucuronide beta-glucuronidase
   Diclofenac Acyl Glucuronide + H2O → Diclofenac + D-glucuronate + H+  (cytosol)
   Genes: 1116128.3.1871_56.peg

70. Di-N-Desethylamiodarone Glucuronide Conjugate (DDEA_Glc) beta-glucuronidase
   Di-N-Desethylamiodarone Glucuronide Conjugate (DDEA_Glc) + H2O → Di-N-Desethylamiodarone (DDEA) + D-glucuronate  (cytosol)
   Genes: 1116128.3.1871_56.peg

71. Desmethylastemozole Glucuronide beta-glucuronidase
   Desmethylastemozole Glucuronide + H2O → Desmethylastemizole + D-glucuronate  (cytosol)
   Genes: 1116128.3.1871_56.peg

72. Digoxin 16-Glucuronide beta-glucuronidase
   Digoxin 16-Glucuronide + H2O → Digoxin + D-glucuronate + H+  (cytosol)
   Genes: 1116128.3.1871_56.peg

73. Deleobuvir Glucuronide beta-glucuronidase
   Deleobuvir Glucuronide + H2O → Deleobuvir + D-glucuronate + 2 H+  (cytosol)
   Genes: 1116128.3.1871_56.peg

74. Donepezil Metabolite M11 beta-glucuronidase
   Donepezil Metabolite M11 + H2O → 6-O-Desmethyldonepezil + D-glucuronate  (cytosol)
   Genes: 1116128.3.1871_56.peg

75. Donepezil Metabolite M12 beta-glucuronidase
   Donepezil Metabolite M12 + H2O → 5-O-Desmethyl Donepezil + D-glucuronate  (cytosol)
   Genes: 1116128.3.1871_56.peg

76. Donepezil Metabolite M13 beta-glucuronidase
   Donepezil Metabolite M13 + H2O → Donepezil Metabolite M9 + D-glucuronate  (cytosol)
   Genes: 1116128.3.1871_56.peg

77. Donepezil Metabolite M14 beta-glucuronidase
   Donepezil Metabolite M14 + H2O → Donepezil Metabolite M9 + D-glucuronate  (cytosol)
   Genes: 1116128.3.1871_56.peg

78. Etravarine Dihydroxylated Glucuronide beta-glucuronidase
   Etravarine Dihydroxylated Glucuronide + H2O → Etravarine Dihydroxylated (M4, M5, M6) + D-glucuronate + H+  (cytosol)
   Genes: 1116128.3.1871_56.peg

79. Dihydroxyvoriconazole Glucuronide beta-glucuronidase
   Dihydroxyvoriconazole Glucuronide + H2O → Dihydroxyvoriconazole + D-glucuronate + H+  (cytosol)
   Genes: 1116128.3.1871_56.peg

80. Dextrorphan O-Glucuronide beta-glucuronidase
   Dextrorphan O-Glucuronide + H2O → Dextrorphan + D-glucuronate + H+  (cytosol)
   Genes: 1116128.3.1871_56.peg

81. Efavirenz Glucuronide beta-glucuronidase
   Efavirenz Glucuronide + H2O → Efavirenz + D-glucuronate + H+  (cytosol)
   Genes: 1116128.3.1871_56.peg

82. Eltrombopag Glucuronide (M2) beta-glucuronidase
   Eltrombopag Glucuronide (M2) + H2O → Eltrombopag + D-glucuronate + H+  (cytosol)
   Genes: 1116128.3.1871_56.peg

83. Eltrombopag M4 (Glucuronide Conjugate) beta-glucuronidase
   Eltrombopag M4 (Glucuronide Conjugate) + H2O → D-glucuronate + H+ + Sb_Y (Intermediate Of M4)  (cytosol)
   Genes: 1116128.3.1871_56.peg

84. Estradiol-17-glucuronide beta-glucuronidase
   17beta-estradiol 3-glucosiduronic acid + H2O → Estradiol c + D-glucuronate + H+  (cytosol)
   Genes: 1116128.3.1871_56.peg

85. Estriol-16-glucuronide beta-glucuronidase
   16-Glucuronide-estriol + H2O → Estriol c + D-glucuronate + H+  (cytosol)
   Genes: 1116128.3.1871_56.peg

86. Estrone-3-glucuronide beta-glucuronidase
   estrone 3-glucosiduronic acid + H2O → Estrone cytosol + D-glucuronate + H+  (cytosol)
   Genes: 1116128.3.1871_56.peg

87. Ezetimibe Glucuronide beta-glucuronidase
   Ezetimibe Glucuronide + H2O → Ezetimibe + D-glucuronate  (cytosol)
   Genes: 1116128.3.1871_56.peg

88. Cytosine Deaminase (5-Fluorocytosine)
   5-Fluorocytosine + H2O + H+ → 5-Fluorouracil + Ammonium  (cytosol)
   Genes: 1116128.3.527.peg

89. Cytosine Deaminase (5-Fluorocytosine), periplasmatic
   5-Fluorocytosine + H2O + H+ → 5-Fluorouracil + Ammonium  (periplasm)

90. fluvstatin-glucuronide beta-glucuronidase
   fluvstatin-glucuronide + H2O → fluvastatin + D-glucuronate  (cytosol)
   Genes: 1116128.3.1871_56.peg

91. des-isopropyl-dihydro-fluvastatin-tetranor-glucuronide beta-glucuronidase
   des-isopropyl-dihydro-fluvastatin-tetranor-glucuronide + H2O → des-isopropyl-dihydro-fluvastatin-tetranor + D-glucuronate  (cytosol)
   Genes: 1116128.3.1871_56.peg

92. Galantamine Glucuronide beta-glucuronidase
   Galantamine Glucuronide + H2O → D-glucuronate + Galantamine  (cytosol)
   Genes: 1116128.3.1871_56.peg

93. Gemfibrozil 1-O-Beta-Glucuronide beta-glucuronidase
   Gemfibrozil 1-O-Beta-Glucuronide + H2O → D-glucuronate + Gemfibrozil + H+  (cytosol)
   Genes: 1116128.3.1871_56.peg

94. M3 Glucuronide beta-glucuronidase
   M3 Glucuronide + H2O → D-glucuronate + Gemfibrozil M3 (Benzoic Acid Metabolite) + H+  (cytosol)
   Genes: 1116128.3.1871_56.peg

95. M2 Glucuronide beta-glucuronidase
   M2 Glucuronide + H2O → D-glucuronate + Gemfibrozil M2 (Benzyl Alcohol Metabolite) + H+  (cytosol)
   Genes: 1116128.3.1871_56.peg

96. M1 Glucuronide beta-glucuronidase
   M1 Glucuronide + H2O → D-glucuronate + Gemfibrozil M1 (4-Ring Hydroxylated Metabolite) + H+  (cytosol)
   Genes: 1116128.3.1871_56.peg

97. glucuronide-thiomethyl-acetaminophen conjugate beta-glucuronidase
   glucuronide-thiomethyl-acetaminophen conjugate + H2O → D-glucuronate + thiomethyl-conjugate-acetaminophen  (cytosol)
   Genes: 1116128.3.1871_56.peg

98. H+/K+ Gastric/Non-Gastric P-ATPase And ABC ATPase, periplasmatic, EC 3.6.3.10, 3.6.3.12
   ATP [cytosol] + H2O [cytosol] + potassium [periplasm] → ADP [cytosol] + H+ [periplasm] + potassium [cytosol] + phosphate [cytosol]

99. Hesperetin 3 7-Diglucuronide beta-glucuronidase
   H2O + Hesperetin 3,7-Diglucuronide → D-glucuronate + Hesperetin 7-O-Glucuronide (Aglycone Of Hesperidin)  (cytosol)
   Genes: 1116128.3.1871_56.peg

100. Hesperetin 7-O-Glucuronide (Aglycone Of Hesperidin) beta-glucuronidase
   H2O + Hesperetin 7-O-Glucuronide (Aglycone Of Hesperidin) → D-glucuronate + Hesperetin  (cytosol)
   Genes: 1116128.3.1871_56.peg

101. Hesperetin 3 7-Diglucuronide beta-glucuronidase
   H2O + Hesperetin 3,7-Diglucuronide → D-glucuronate + Hesperetin 3-O-Glucuronide (Aglycone Of Hesperidin)  (cytosol)
   Genes: 1116128.3.1871_56.peg

102. Hesperetin 3-O-Glucuronide (Aglycone Of Hesperidin) beta-glucuronidase
   H2O + Hesperetin 3-O-Glucuronide (Aglycone Of Hesperidin) → D-glucuronate + Hesperetin  (cytosol)
   Genes: 1116128.3.1871_56.peg

103. Hesperetin 3-O-Glucuronide 7-Sulfate beta-glucuronidase
   H2O + Hesperetin 3-O-Glucuronide 7-Sulfate → D-glucuronate + H+ + Hesperetin 7-O-Sulfate  (cytosol)
   Genes: 1116128.3.1871_56.peg

104. Hesperetin 7-O-Glucuronide 3-Sulfate beta-glucuronidase
   H2O + Hesperetin 7-O-Glucuronide 3-Sulfate → D-glucuronate + H+ + Hesperetin 3-O-Sulfate  (cytosol)
   Genes: 1116128.3.1871_56.peg

105. ibuprofen acyl glucuronide beta-glucuronidase
   H2O + ibuprofen acyl glucuronide → D-glucuronate + H+ + ibuprofen-S  (cytosol)
   Genes: 1116128.3.1871_56.peg

106. Indomethacin Glucuronide beta-glucuronidase
   H2O + Indomethacin Glucuronide → D-glucuronate + H+ + Indomethacin  (cytosol)
   Genes: 1116128.3.1871_56.peg

107. Indanyl Glucuronide M1 beta-glucuronidase
   H2O + Indanyl Glucuronide M1 → D-glucuronate + H+ + Indinavir  (cytosol)
   Genes: 1116128.3.1871_56.peg

108. 5-aminosalicylic acid acetylation
   Acetyl-CoA + Isoniazid ⇌ N-Acetylisoniazid + CoA  (cytosol)
   Genes: 1116128.3.1673_48.peg

109. Isosorbide 5-Mononitrate 2-Beta-D-Glucuronide beta-glucuronidase
   H2O + Isosorbide 5-Mononitrate 2-Beta-D-Glucuronide → D-glucuronate + Isosorbide 5-Mononitrate  (cytosol)
   Genes: 1116128.3.1871_56.peg

110. Ketoprofen Glucuronide beta-glucuronidase
   H2O + Ketoprofen Glucuronide → D-glucuronate + H+ + Ketoprofen (2-(3-Benzoylphenyl)Propionic Acid)  (cytosol)
   Genes: 1116128.3.1871_56.peg

111. Losartan-N1-glucuronide beta-glucuronidase
   H2O + Losartan-N1-glucuronide → D-glucuronate + H+ + Losartan  (cytosol)
   Genes: 1116128.3.1871_56.peg

112. Losartan-M4 (glucuronide derivative) beta-glucuronidase
   H2O + Losartan-M4 (glucuronide derivative) → D-glucuronate + H+ + Losartan-E3174/ losartan-M6  (cytosol)
   Genes: 1116128.3.1871_56.peg

113. Losartan-N2-glucuronide / Losartan-M7 beta-glucuronidase
   H2O + Losartan-N2-glucuronide / Losartan-M7 → D-glucuronate + H+ + Losartan  (cytosol)
   Genes: 1116128.3.1871_56.peg

114. Midazolam-glucuronide beta-glucuronidase
   H2O + Midazolam-Glucuronide → D-glucuronate + H+ + Midazolam  (cytosol)
   Genes: 1116128.3.1871_56.peg

115. Midazolam Glucuronide beta-glucuronidase
   H2O + Midazolam Glucuronide → D-glucuronate + Midazolam  (cytosol)
   Genes: 1116128.3.1871_56.peg

116. Misonidazole Glucuronide beta-glucuronidase
   H2O + Misonidazole Glucuronide → D-glucuronate + Misonidazole  (cytosol)
   Genes: 1116128.3.1871_56.peg

117. Morphine 3-Glucuronide beta-glucuronidase
   H2O + Morphine 3-Glucuronide → D-glucuronate + H+ + Morphine  (cytosol)
   Genes: 1116128.3.1871_56.peg

118. Morphine 6-Glucuronide beta-glucuronidase
   H2O + Morphine 6-Glucuronide → D-glucuronate + H+ + Morphine  (cytosol)
   Genes: 1116128.3.1871_56.peg

119. Metronidazole Beta-D-Glucuronide beta-glucuronidase
   H2O + Metronidazole Beta-D-Glucuronide → D-glucuronate + Metronidazole  (cytosol)
   Genes: 1116128.3.1871_56.peg

120. Nisoldipine (M5) Glucuronide beta-glucuronidase
   H2O + Nisoldipine (M5) Glucuronide → D-glucuronate + H+ + Nisoldipine (M5)  (cytosol)
   Genes: 1116128.3.1871_56.peg

121. Norverapamil Glucuronide beta-glucuronidase
   H2O + H+ + Norverapamil Glucuronide → D-glucuronate + Norverapamil  (cytosol)
   Genes: 1116128.3.1871_56.peg

122. beta-glucuronidase reaction product export Norverapamil, periplasmatic
   Norverapamil [cytosol] → Norverapamil [periplasm]

123. Nitrazepam Microbiota nitroreduction, periplasmatic
   3 H+ [periplasm] + 3 NADPH [cytosol] + Nitrazepam, Benzalin, Neozepam [periplasm] ⇌ 7-Amino Nitrozepam [periplasm] + 2 H2O [periplasm] + 3 NADP+ [cytosol]

124. N-Hydroxylated Phenacetin Glucuronide beta-glucuronidase
   N-Hydroxylated Phenacetin Glucuronide + H2O → N-Hydroxylated Phenacetin + D-glucuronate  (cytosol)
   Genes: 1116128.3.1871_56.peg

125. O-Desmethylepigalantamine Glucuronide beta-glucuronidase
   H2O + O-Desmethylepigalantamine Glucuronide → D-glucuronate + O-Desmethylepigalantamine  (cytosol)
   Genes: 1116128.3.1871_56.peg

126. O-Desmethylgalantamine Glucuronide beta-glucuronidase
   H2O + O-Desmethylgalantamine Glucuronide → D-glucuronate + O-Desmethylgalantamine  (cytosol)
   Genes: 1116128.3.1871_56.peg

127. Etravarine Monohydroxylated Glucuronide (M7) beta-glucuronidase
   H2O + Etravarine Monohydroxylated Glucuronide (M7) → D-glucuronate + H+ + Etravarine Monohydroxylated (M1, M2, M3)  (cytosol)
   Genes: 1116128.3.1871_56.peg

128. Phenobarbital O-Glucuronide beta-glucuronidase
   H2O + Phenobarbital O-Glucuronide → D-glucuronate + P-Hydroxyphenobarbital  (cytosol)
   Genes: 1116128.3.1871_56.peg

129. 3-(3-Hydroxyphenyl)Propionate Glucuronide beta-glucuronidase
   H2O + 3-(3-Hydroxyphenyl)Propionate Glucuronide → D-glucuronate + p-hydroxyphenylpropionic acid  (cytosol)
   Genes: 1116128.3.1871_56.peg

130. Phenacetin Glucuronide beta-glucuronidase
   H2O + Phenacetin Glucuronide → N-Hydroxylated Phenacetin + D-glucuronate  (cytosol)
   Genes: 1116128.3.1871_56.peg

131. Probenecid Acyl Beta-D-Glucuronide beta-glucuronidase
   H2O + Probenecid Acyl Beta-D-Glucuronide → D-glucuronate + H+ + Probenecid  (cytosol)
   Genes: 1116128.3.1871_56.peg

132. Prontosil Glucuronide beta-glucuronidase
   H2O + Prontosil Glucuronide → D-glucuronate + Prontosil  (cytosol)
   Genes: 1116128.3.1871_56.peg

133. Propranolol Glucuronide beta-glucuronidase
   H2O + Propranolol Glucuronide → D-glucuronate + Propranolol  (cytosol)
   Genes: 1116128.3.1871_56.peg

134. Paroxetine Mii Glucuronide beta-glucuronidase
   H2O + Paroxetine Mii Glucuronide → D-glucuronate + H+ + Paroxetine Mii  (cytosol)
   Genes: 1116128.3.1871_56.peg

135. Paroxetine Mi Glucuronide beta-glucuronidase
   H2O + Paroxetine Mi Glucuronide → D-glucuronate + H+ + Paroxetine Mi  (cytosol)
   Genes: 1116128.3.1871_56.peg

136. pitavastatin-glucuronide beta-glucuronidase
   2 H2O + pitavastatin-glucuronide → 2 D-glucuronate + 2 H+ + pitavastatin  (cytosol)
   Genes: 1116128.3.1871_56.peg

137. pravastatin glucuronide beta-glucuronidase
   H2O + pravastatin glucuronide → D-glucuronate + pravastatin  (cytosol)
   Genes: 1116128.3.1871_56.peg

138. Lactam N-Glucuronide Of R406 beta-glucuronidase
   H2O + Lactam N-Glucuronide Of R406 → D-glucuronate + H+ + R406  (cytosol)
   Genes: 1116128.3.1871_56.peg

139. Glucuronide R529 beta-glucuronidase
   H2O + Glucuronide R529 → D-glucuronate + H+ + R529  (cytosol)
   Genes: 1116128.3.1871_56.peg

140. Regorafenib-glucuronide beta-glucuronidase
   H2O + regorafenib-N-ß-glucuronide → D-glucuronate + H+ + Regorafenib  (cytosol)
   Genes: 1116128.3.1871_56.peg

141. Repaglinide Acyl-Beta-D-Glucuronide beta-glucuronidase
   H2O + Repaglinide Acyl-Beta-D-Glucuronide → D-glucuronate + H+ + Repaglinide  (cytosol)
   Genes: 1116128.3.1871_56.peg

142. SKF 104557 Carbamyl Glucuronide beta-glucuronidase
   H2O + SKF 104557 Carbamyl Glucuronide → CO2 + D-glucuronate + H+ + SKF 104557 (N-Despropyl Ropinirole)  (cytosol)
   Genes: 1116128.3.1871_56.peg

143. SKF 96990 Glucuronide beta-glucuronidase
   H2O + SKF 96990 Glucuronide → D-glucuronate + SKF 96990  (cytosol)
   Genes: 1116128.3.1871_56.peg

144. SKF 89124 Glucuronide beta-glucuronidase
   H2O + SKF 89124 Glucuronide → D-glucuronate + Hydroxy Ropinirole  (cytosol)
   Genes: 1116128.3.1871_56.peg

145. rosuvastatin-glucuronide beta-glucuronidase
   2 H2O + rosuvastatin-glucuronide → 2 D-glucuronate + 2 H+ + rosuvastatin  (cytosol)
   Genes: 1116128.3.1871_56.peg

146. R-6-Hydroxywarfarin Glucuronate beta-glucuronidase
   R-6-Hydroxywarfarin Glucuronate + H2O → R-6-Hydroxywarfarin + D-glucuronate + 2 H+  (cytosol)
   Genes: 1116128.3.1871_56.peg

147. R-7-Hydroxy Warfarin Glucuronate beta-glucuronidase
   R-7-Hydroxy Warfarin Glucuronate + H2O → R-7-Hydroxywarfarin + D-glucuronate + 2 H+  (cytosol)
   Genes: 1116128.3.1871_56.peg

148. R-8-Hydroxywarfarin Glucuronate beta-glucuronidase
   R-8-Hydroxywarfarin Glucuronate + H2O → R-8-Hydroxywarfarin + D-glucuronate + 2 H+  (cytosol)
   Genes: 1116128.3.1871_56.peg

149. SCH 488128 beta-glucuronidase
   H2O + SCH 488128 → Ezetimibe + D-glucuronate  (cytosol)
   Genes: 1116128.3.1871_56.peg

150. SCH 57871 Glucuronide beta-glucuronidase
   H2O + SCH 57871 Glucuronide → D-glucuronate + SCH 57871  (cytosol)
   Genes: 1116128.3.1871_56.peg

151. Selenate reductase (2-demethylmenaquinone), periplasmatic
   2-Demethylmenaquinol 8 [cytosol] + selenate [periplasm] → 2-Demethylmenaquinone 8 [cytosol] + H2O [periplasm] + selenite [periplasm]

152. Selenate reductase (Menaquinol), periplasmatic
   Menaquinol 8 [cytosol] + selenate [periplasm] → H2O [periplasm] + Menaquinone 8 [cytosol] + selenite [periplasm]

153. Nw 1689 Acyl Glucuronide beta-glucuronidase
   H2O + Nw 1689 Acyl Glucuronide → D-glucuronate + H+ + Nw 1689 (N-Dealkylated Safinamide)  (cytosol)
   Genes: 1116128.3.1871_56.peg

154. Sulfathiazole Glucuronide beta-glucuronidase
   H2O + Sulfathiazole Glucuronide → D-glucuronate + Sulfathiazole  (cytosol)
   Genes: 1116128.3.1871_56.peg

155. simvastatin-acyl-glucuronide beta-glucuronidase
   H2O + simvastatin-acyl-glucuronide → D-glucuronate + H+ + simvastatin dihydroxy acid form  (cytosol)
   Genes: 1116128.3.1871_56.peg

156. 2-Sulfamoylacetylphenol Glucuronide beta-glucuronidase
   H2O + 2-Sulfamoylacetylphenol Glucuronide → D-glucuronate + H+ + 2-Sulfamoylacetylphenol  (cytosol)
   Genes: 1116128.3.1871_56.peg

157. SN38 glucuronide beta-glucuronidase
   H2O + SN38 glucuronide → D-glucuronate + H+ + SN-38  (cytosol)
   Genes: 1116128.3.1871_56.peg

158. Sulfinpyrazone Glucuronide beta-glucuronidase
   H2O + Sulfinpyrazone Glucuronide → D-glucuronate + Sulfinpyrazone  (cytosol)
   Genes: 1116128.3.1871_56.peg

159. Sulfinpyrazone Sulfone Glucuronide beta-glucuronidase
   H2O + Sulfinpyrazone Sulfone Glucuronide → D-glucuronate + Sulfinpyrazone Sulfone  (cytosol)
   Genes: 1116128.3.1871_56.peg

160. Sitagliptin M3 (Ether Glucuronide Conjugate Of A Hydroxylated Derivative) beta-glucuronidase
   H2O + Sitagliptin M3 (Ether Glucuronide Conjugate Of A Hydroxylated Derivative) → D-glucuronate + Sitagliptin  (cytosol)
   Genes: 1116128.3.1871_56.peg

161. Sitagliptin M4 (N-Carbomyl Glucuronide Conjugate) beta-glucuronidase
   H2O + H+ + Sitagliptin M4 (N-Carbomyl Glucuronide Conjugate) → CO2 + D-glucuronate + Sitagliptin  (cytosol)
   Genes: 1116128.3.1871_56.peg

162. S-4-Hydroxywarfarin Glucuronate beta-glucuronidase
   S-4-Hydroxywarfarin Glucuronate + H2O → S-4-Hydroxywarfarin + D-glucuronate + 2 H+  (cytosol)
   Genes: 1116128.3.1871_56.peg

163. S-6-Hydroxywarfarin Glucuronate beta-glucuronidase
   S-6-Hydroxywarfarin Glucuronate + H2O → S-6-Hydroxywarfarin + D-glucuronate + 2 H+  (cytosol)
   Genes: 1116128.3.1871_56.peg

164. N-(2-Methyl-3-Chlorophenyl)-Anthranilic Acid beta-glucuronidase
   H2O + N-(2-Methyl-3-Chlorophenyl)-Anthranilic Acid → D-glucuronate + H+ + Tolfenamic Acid  (cytosol)
   Genes: 1116128.3.1871_56.peg

165. Troglitazone Glucuronide beta-glucuronidase
   H2O + Troglitazone Glucuronide → D-glucuronate + Troglitazone  (cytosol)
   Genes: 1116128.3.1871_56.peg

166. NAD(P) transhydrogenase, periplasmatic, EC 1.6.1.1
   2 H+ [periplasm] + NADH [cytosol] + NADP+ [cytosol] → 2 H+ [cytosol] + NAD+ [cytosol] + NADPH [cytosol]

167. N-(2-Hydroxymethyl-3-Chlorophenyl)-Anthranilic Acid beta-glucuronidase
   H2O + N-(2-Hydroxymethyl-3-Chlorophenyl)-Anthranilic Acid → D-glucuronate + H+ + Tolfenamic Acid 2  (cytosol)
   Genes: 1116128.3.1871_56.peg

168. N-(2-Hydroxymethyl-3-Chloro-4-Hydroxyphenyl)-Anthranilic Acid beta-glucuronidase
   H2O + N-(2-Hydroxymethyl-3-Chloro-4-Hydroxyphenyl)-Anthranilic Acid → D-glucuronate + H+ + Tolfenamic Acid 2A  (cytosol)
   Genes: 1116128.3.1871_56.peg

169. N-(2-Formyl-3-Chlorophenyl) Anthranilic Acid beta-glucuronidase
   H2O + N-(2-Formyl-3-Chlorophenyl) Anthranilic Acid → D-glucuronate + H+ + Tolfenamic Acid 3  (cytosol)
   Genes: 1116128.3.1871_56.peg

170. Tolfenamic Acid M4A beta-glucuronidase
   H2O + Tolfenamic Acid M4A → D-glucuronate + H+ + Tolfenamic Acid 1A  (cytosol)
   Genes: 1116128.3.1871_56.peg

171. N-(2-Methyl-3- Chloro-4-Hydroxyphenyl)-Anthranilic Acid beta-glucuronidase
   H2O + N-(2-Methyl-3- Chloro-4-Hydroxyphenyl)-Anthranilic Acid → D-glucuronate + H+ + Tolfenamic Acid 1A  (cytosol)
   Genes: 1116128.3.1871_56.peg

172. Tolfenamic Acid M5A beta-glucuronidase
   H2O + Tolfenamic Acid M5A → D-glucuronate + Tolfenamic Acid 1B  (cytosol)
   Genes: 1116128.3.1871_56.peg

173. Tolfenamic Acid M5B beta-glucuronidase
   H2O + Tolfenamic Acid M5B → D-glucuronate + N-(2-Methyl-3-Chloro-5-Hydroxyphenyl)-Anthranilic Acid  (cytosol)
   Genes: 1116128.3.1871_56.peg

174. N-(2-Methyl-3-Chloro-5-Hydroxyphenyl)-Anthranilic Acid beta-glucuronidase
   H2O + N-(2-Methyl-3-Chloro-5-Hydroxyphenyl)-Anthranilic Acid → D-glucuronate + H+ + Tolfenamic Acid 1B  (cytosol)
   Genes: 1116128.3.1871_56.peg

175. N-(2-Carboxy-3-Chlorophenyl)-Anthranilic Acid beta-glucuronidase
   H2O + N-(2-Carboxy-3-Chlorophenyl)-Anthranilic Acid → D-glucuronate + H+ + Tolfenamic Acid 4  (cytosol)
   Genes: 1116128.3.1871_56.peg

176. N-(2-Methyl-3-Chloro-4-Metoxyphenyl)-Anthranilic Acid beta-glucuronidase
   H2O + N-(2-Methyl-3-Chloro-4-Metoxyphenyl)-Anthranilic Acid → D-glucuronate + H+ + Tolfenamic Acid 1X  (cytosol)
   Genes: 1116128.3.1871_56.peg

177. Telmisartan Glucuronide beta-glucuronidase
   H2O + Telmisartan Glucuronide → D-glucuronate + H+ + Telmisartan  (cytosol)
   Genes: 1116128.3.1871_56.peg

178. Tolcapone N-Acetyl Amino Glucuronide beta-glucuronidase
   H2O + Tolcapone N-Acetyl Amino Glucuronide → D-glucuronate + Tolcapone N-Acetyl Amino Metabolite  (cytosol)
   Genes: 1116128.3.1871_56.peg

179. Tolcapone Amine Glucuronide beta-glucuronidase
   H2O + Tolcapone Amine Glucuronide → D-glucuronate + Tolcapone Amine Derivative  (cytosol)
   Genes: 1116128.3.1871_56.peg

180. Tolcapone 3-Beta-D-Glucuronide beta-glucuronidase
   H2O + Tolcapone 3-Beta-D-Glucuronide → D-glucuronate + Tolcapone  (cytosol)
   Genes: 1116128.3.1871_56.peg

181. Tempol 1-O-Glucuronide And 4-O-Glucoside beta-glucuronidase
   H2O + Tempol 1-O-Glucuronide And 4-O-Glucoside → D-glucuronate + H+ + Tempol 4-O-Glucoside  (cytosol)
   Genes: 1116128.3.1871_56.peg

182. Tempol 4-O-Glucuronide beta-glucuronidase
   H2O + Tempol 4-O-Glucuronide → D-glucuronate + H+ + Tempol Hydroxylamine  (cytosol)
   Genes: 1116128.3.1871_56.peg

183. thiomethyl-sulphoxide-acetaminophen-glucuronide beta-glucuronidase
   H2O + thiomethyl-sulphoxide-acetaminophen-glucuronide → D-glucuronate + thiomethyl-sulphoxide-conjugate-acetaminophen  (cytosol)
   Genes: 1116128.3.1871_56.peg

184. Eltrombopag M3 (Glucuronide Conjugate) beta-glucuronidase
   2 S-Adenosyl-L-homocysteine + Eltrombopag M3 (Glucuronide Conjugate) + 4 H+ + 2 NADH → 2 S-Adenosyl-L-methionine + D-glucuronate + 2 NAD+ + Sb-611855 (Intermediate Of M3)  (cytosol)
   Genes: 1116128.3.1871_56.peg

185. glucuronide-conjugate of 3-methoxy-acetaminophen beta-glucuronidase
   S-Adenosyl-L-methionine + glucuronide-conjugate of 3-methoxy-acetaminophen + H2O → 3-methoxy-acetaminophen + S-Adenosyl-L-homocysteine + D-glucuronate + H+  (cytosol)
   Genes: 1116128.3.1871_56.peg